One subsystem of Path2Models BMID000000140740, a genome-scale metabolic model of Burkholderia mallei (strain NCTC 10229): 41 reactions and 80 genes.
The model assigns no subsystems; reactions are grouped by the KEGG pathway of their KEGG reaction, so a group may be only a fragment of its pathway. Arrows are two-way because the pipeline did not curate directions.

- 2-oxoglutarate + L-2,4-diazaniumylbutyrate ⇌ L-aspartate 4-semialdehyde + L-glutamate in the intracellular. L-2,4-diaminobutyrate:2-oxoglutarate 4-aminotransferase (EC 2.6.1.-, 2.6.1.76), encoded by BMA10229_1937 or BMA10229_A1469 or MetaCyc_GJI8_1469_MONOMER. KEGG R06977.
- H(+) + 4-phosphonato-L-aspartic acid(2-) + NADPH ⇌ L-aspartate 4-semialdehyde + NADP(+) + phosphate in the intracellular. L-Aspartate-4-semialdehyde:NADP+ oxidoreductase (phosphorylating) (EC 1.2.1.11), encoded by BMA10229_1854 or MetaCyc_GJI8_5261_MONOMER. KEGG R02291.
- H(+) + NADH(2-) + L-aspartate 4-semialdehyde ⇌ L-homoserine zwitterion + NAD(+) in the intracellular. L-Homoserine:NAD+ oxidoreductase (EC 1.1.1.3), encoded by BMA10229_A0022. KEGG R01773.
- H(+) + O-phosphonato-L-homoserine(2-) + ADP ⇌ ATP + L-homoserine zwitterion in the intracellular. ATP:L-homoserine O-phosphotransferase (EC 2.7.1.39), encoded by BMA10229_1682 or MetaCyc_GJI8_5089_MONOMER. KEGG R01771.
- H(+) + L-aspartate 4-semialdehyde + NADPH ⇌ L-homoserine zwitterion + NADP(+) in the intracellular. L-homoserine:NADP+ oxidoreductase (EC 1.1.1.3), encoded by BMA10229_A0022 or MetaCyc_GJI8_22_MONOMER. KEGG R01775.
- H2O + betaine aldehyde + NADP(+) ⇌ 2 H(+) + betaine + NADPH in the intracellular. p-Cumic alcohol:NADP+ oxidoreductase (EC 1.2.1.8), encoded by BMA10229_0180. KEGG R02566.
- H2O + betaine aldehyde + NAD(+) ⇌ 2 H(+) + NADH(2-) + betaine in the intracellular. p-cumic alcohol:NAD+ oxidoreductase (EC 1.2.1.3, 1.2.1.8), encoded by BMA10229_0180 or MetaCyc_GJI8_3588_MONOMER. KEGG R02565.
- homocysteine zwitterion + betaine ⇌ N,N-dimethylglycine zwitterion + L-methionine zwitterion in the intracellular. Trimethylaminoacetate:L-homosysteine S-methyltransferase (EC 2.1.1.5), encoded by BMA10229_A0988 or BMA10229_A1344 or BMA10229_A1345. KEGG R02821.
- H(+) + NADH(2-) + 3-phospho-hydroxypyruvate ⇌ 3-phospho-D-glycerate + NAD(+) in the intracellular. 3-Phospho-D-glycerate:NAD+ 2-oxidoreductase (EC 1.1.1.95), encoded by BMA10229_A2269. KEGG R01513.
- 3-phospho-D-glycerate ⇌ 2-phospho-D-glycerate in the intracellular. 2-Phospho-D-glycerate 2,3-phosphomutase (EC 5.4.2.1, 5.4.2.4), encoded by BMA10229_A0713 or BMA10229_A1125 or BMA10229_A1411 or MetaCyc_GJI8_5031_MONOMER or MetaCyc_GJI8_713_MONOMER or MetaCyc_GJI8_1125_MONOMER or MetaCyc_GJI8_2964_MONOMER or MetaCyc_GJI8_1411_MONOMER. KEGG R01518.
- H(+) + 2-phospho-D-glycerate + ADP ⇌ D-glycerate + ATP in the intracellular. ATP:(R)-glycerate 2-phosphotransferase (EC 2.7.1.165, 2.7.1.31), encoded by MetaCyc_GJI8_3343_MONOMER. KEGG R08572.
- H(+) + 3-phospho-D-glycerate + ADP ⇌ D-glycerate + ATP in the intracellular. ATP:(R)-glycerate 3-phosphotransferase (EC 2.7.1.31), encoded by BMA10229_A3344 or MetaCyc_GJI8_3343_MONOMER. KEGG R01514.
- 2 H(+) + NADH(2-) + L-2-amino-3-oxobutanoate ⇌ L-threonine zwitterion + NAD(+) in the intracellular. L-threonine:NAD+ oxidoreductase (EC 1.1.1.103), encoded by BMA10229_1432 or MetaCyc_GJI8_4839_MONOMER. KEGG R01465.
- H(+) + NADH(2-) + lipoylprotein ⇌ dihydrolipoylprotein + NAD(+) in the intracellular. dihydrolipoylprotein:NAD+ oxidoreductase (EC 1.8.1.4), encoded by BMA10229_1319 or BMA10229_A0164 or BMA10229_A3092. KEGG R03815.
- NH4(+) + dihydrolipoylprotein + (6R)-5,10-methylenetetrahydrofolate ⇌ (6S)-5,6,7,8-tetrahydrofolate + S(8)-aminomethyldihydrolipoylprotein in the intracellular. S-aminomethyldihydrolipoylprotein:(6S)-tetrahydrofolate aminomethyltransferase (ammonia-forming) (EC 2.1.2.10), encoded by BMA10229_A1542 or BMA10229_1006 or BMA10229_A2668. KEGG R04125.
- CO(2) + S(8)-aminomethyldihydrolipoylprotein ⇌ glycine + lipoylprotein in the intracellular. glycine:lipoylprotein oxidoreductase (decarboxylating and acceptor-aminomethylating) (EC 1.4.4.2), encoded by BMA10229_A1544. KEGG R03425.
- glycine + acetaldehyde ⇌ L-allothreonine zwitterion in the intracellular. L-Allothreonine acetaldehyde-lyase (EC 4.1.2.48, 4.1.2.49, 4.1.2.5), encoded by BMA10229_1125. KEGG R06171.
- H2O + sarcosine + dioxygen ⇌ hydrogen peroxide + glycine + formaldehyde in the intracellular. sarcosine:oxygen oxidoreductase (demethylating) (EC 1.5.3.1), encoded by BMA10229_0162 or MetaCyc_GJI8_3570_MONOMER. KEGG R00610.
- H2O + Electron-transferring flavoprotein + sarcosine ⇌ a reduced electron-transfer flavoprotein + glycine + formaldehyde in the intracellular. sarcosine:electron-transfer flavoprotein oxidoreductase (demethylating) (EC 1.5.8.3), encoded by BMA10229_0162. KEGG R00611.
- (6R)-5,10-methylenetetrahydrofolate + H2O + glycine ⇌ L-serine + (6S)-5,6,7,8-tetrahydrofolate in the intracellular. 5,10-Methylenetetrahydrofolate:glycine hydroxymethyltransferase (EC 2.1.2.1), encoded by BMA10229_1006 or BMA10229_A2668 or BMA10229_A1542 or MetaCyc_GJI8_2668_MONOMER or MetaCyc_GJI8_4414_MONOMER. KEGG R00945.
- H2O + L-cystathionine dizwitterion ⇌ homocysteine zwitterion + L-serine in the intracellular. L-serine hydro-lyase (adding homocysteine; L-cystathionine-forming) (EC 4.2.1.22), encoded by BMA10229_A3191 or MetaCyc_GJI8_3191_MONOMER. KEGG R01290.
- H2O + O-phospho-L-serine ⇌ L-serine + phosphate in the intracellular. O-phospho-L-serine phosphohydrolase (EC 3.1.3.2, 3.1.3.26, 3.1.3.3, 3.1.3.8), encoded by BMA10229_A0094 or MetaCyc_GJI8_94_MONOMER. KEGG R00582.
- NH4(+) + pyruvate ⇌ L-serine in the intracellular. L-serine ammonia-lyase (EC 4.2.1.13, 4.3.1.15, 4.3.1.17, 4.3.1.19), encoded by BMA10229_A1546 or BMA10229_0281 or BMA10229_A2312 or BMA10229_A2589 or BMA10229_A3316 or MetaCyc_GJI8_1546_MONOMER. KEGG R00220.
- H(+) + CMP + 3-sn-phosphatidyl-L-serine ⇌ a CDP-diacylglycerol + L-serine in the intracellular. CDP-diacylglycerol:L-serine 3-phosphatidyltransferase (EC 2.7.8.8), encoded by BMA10229_A0749 or MetaCyc_GJI8_749_MONOMER. KEGG R01800.
- H2O + D-glyceraldehyde 3-phosphate + L-tryptophan zwitterion ⇌ L-serine + (1S,2R)-1-C-(indol-3-yl)glycerol 3-phosphate(2-) in the intracellular. L-serine hydro-lyase [adding 1-C-(indol-3-yl)glycerol 3-phosphate; L-tryptophan and glyceraldehyde-3-phosphate-forming] (EC 4.2.1.20), encoded by BMA10229_1858 or BMA10229_1860 or MetaCyc_GJI8_5265_MONOMER or MetaCyc_GJI8_5267_MONOMER. KEGG R02722.
- H2O + L-cysteine zwitterion ⇌ H(+) + L-serine + hydrogen sulfide in the intracellular. L-serine hydro-lyase (adding hydrogen sulfide, L-cysteine-forming) (EC 4.2.1.22, 4.4.1.1), encoded by BMA10229_A3191. KEGG R00891.
- L-serine + glyoxylate ⇌ glycine + 3-hydroxypyruvate in the intracellular. L-Serine:glyoxylate aminotransferase (EC 2.6.1.45), encoded by BMA10229_1006 or BMA10229_A2668. KEGG R00588.
- glycine + acetaldehyde ⇌ L-threonine zwitterion in the intracellular. L-threonine acetaldehyde-lyase (glycine-forming) (EC 4.1.2.48, 4.1.2.5), encoded by BMA10229_1125 or MetaCyc_GJI8_4533_MONOMER. KEGG R00751.
- NH4(+) + 2-oxobutanoate ⇌ L-threonine zwitterion in the intracellular. L-threonine ammonia-lyase (2-oxobutanoate-forming) (EC 4.3.1.19), encoded by BMA10229_0281 or BMA10229_A2312 or BMA10229_A2589 or BMA10229_A3316 or MetaCyc_GJI8_2312_MONOMER or MetaCyc_GJI8_2589_MONOMER or MetaCyc_GJI8_3315_MONOMER or MetaCyc_GJI8_3689_MONOMER. KEGG R00996.
- O-phosphonato-L-homoserine(2-) + H2O ⇌ L-threonine zwitterion + phosphate in the intracellular. O-phospho-L-homoserine phosphate-lyase (adding water;L-threonine-forming) (EC 4.2.3.1, 4.2.99.2), encoded by BMA10229_A0023 or MetaCyc_GJI8_23_MONOMER. KEGG R01466.
- H(+) + CoA + L-2-amino-3-oxobutanoate ⇌ acetyl-CoA(4-) + glycine in the intracellular. Acetyl-CoA:glycine C-acetyltransferase (EC 2.3.1.29, 2.3.1.37), encoded by BMA10229_1431 or MetaCyc_GJI8_4838_MONOMER. KEGG R00371.
- H2O + glycine + dioxygen ⇌ NH4(+) + hydrogen peroxide + glyoxylate in the intracellular. glycine:oxygen oxidoreductase (deaminating) (EC 1.4.3.19, 1.4.3.3), encoded by MetaCyc_GJI8_1773_MONOMER. KEGG R00366.
- NH4(+) + pyruvate ⇌ D-serine zwitterion in the intracellular. D-serine ammonia-lyase (EC 4.3.1.18), encoded by BMA10229_1762 or BMA10229_1763 or BMA10229_A2307 or MetaCyc_GJI8_5169_MONOMER or MetaCyc_GJI8_5170_MONOMER. KEGG R00221.
- H2O + L-cystathionine dizwitterion ⇌ NH4(+) + 2-oxobutanoate + L-cysteine zwitterion in the intracellular. L-cystathionine cysteine-lyase (deaminating; 2-oxobutanoate-forming) (EC 4.4.1.1), encoded by MetaCyc_GJI8_3191_MONOMER. KEGG R01001.
- NH4(+) + hydrogen peroxide + methylglyoxal ⇌ ammonioacetone + H2O + dioxygen in the intracellular. aminoacetone:oxygen oxidoreductase(deaminating) (EC 1.4.3.21, 1.4.3.4), no gene assigned. KEGG R02529.
- 2 H(+) + 2 reduced ferredoxin + dioxygen + choline ⇌ 2 oxidized ferredoxin + 2 H2O + betaine aldehyde in the intracellular. choline,reduced-ferredoxin:oxygen oxidoreductase (EC 1.14.15.7), encoded by BMA10229_1703. KEGG R07409.
- choline + an oxidized electron acceptor ⇌ AH2 + betaine aldehyde in the intracellular. choline:acceptor 1-oxidoreductase (EC 1.1.99.1), encoded by BMA10229_0179 or BMA10229_A1610 or MetaCyc_GJI8_3587_MONOMER. KEGG R01025.
- H(+) + NADH(2-) + betaine aldehyde ⇌ NAD(+) + choline in the intracellular. R08557 (EC 1.1.1.-, 1.1.1.1, 1.1.99.1), encoded by BMA10229_0179 or BMA10229_A1610. KEGG R08557.
- H(+) + betaine aldehyde + NADPH ⇌ NADP(+) + choline in the intracellular. R08558 (EC 1.1.1.-, 1.1.1.1), encoded by BMA10229_0179 or BMA10229_A1610. KEGG R08558.
- 2-oxoglutarate + O-phospho-L-serine ⇌ 3-phospho-hydroxypyruvate + L-glutamate in the intracellular. 3-Phosphoserine:2-oxoglutarate aminotransferase (EC 2.6.1.52), encoded by BMA10229_A0951 or BMA10229_A3187 or MetaCyc_GJI8_951_MONOMER or MetaCyc_GJI8_3187_MONOMER. KEGG R04173.
- ATP + L-aspartate(1-) ⇌ 4-phosphonato-L-aspartic acid(2-) + ADP in the intracellular. ATP:L-aspartate 4-phosphotransferase (EC 2.7.2.4), encoded by BMA10229_A3161 or MetaCyc_GJI8_3161_MONOMER. KEGG R00480.

Genes: BMA10229_A0713, BMA10229_A1125, BMA10229_A1411, MetaCyc_GJI8_5031_MONOMER, MetaCyc_GJI8_713_MONOMER, MetaCyc_GJI8_1125_MONOMER, MetaCyc_GJI8_2964_MONOMER, MetaCyc_GJI8_1411_MONOMER, BMA10229_1703, BMA10229_1937, BMA10229_A1469, MetaCyc_GJI8_1469_MONOMER, BMA10229_0179, BMA10229_A1610, MetaCyc_GJI8_3587_MONOMER, BMA10229_0180, MetaCyc_GJI8_3588_MONOMER, BMA10229_A3344, MetaCyc_GJI8_3343_MONOMER, BMA10229_A2269, BMA10229_A3191, MetaCyc_GJI8_3191_MONOMER, BMA10229_1125, BMA10229_A3161, MetaCyc_GJI8_3161_MONOMER, BMA10229_A0951, BMA10229_A3187, MetaCyc_GJI8_951_MONOMER, MetaCyc_GJI8_3187_MONOMER, BMA10229_0162, MetaCyc_GJI8_3570_MONOMER, BMA10229_A0094, MetaCyc_GJI8_94_MONOMER, BMA10229_1006, BMA10229_A2668, BMA10229_A1542, MetaCyc_GJI8_2668_MONOMER, MetaCyc_GJI8_4414_MONOMER, BMA10229_0281, BMA10229_A2312, BMA10229_A2589, BMA10229_A3316, MetaCyc_GJI8_2312_MONOMER, MetaCyc_GJI8_2589_MONOMER, MetaCyc_GJI8_3315_MONOMER, MetaCyc_GJI8_3689_MONOMER, MetaCyc_GJI8_4533_MONOMER, BMA10229_A0023, MetaCyc_GJI8_23_MONOMER, BMA10229_1432, MetaCyc_GJI8_4839_MONOMER, BMA10229_1431, MetaCyc_GJI8_4838_MONOMER, BMA10229_1854, MetaCyc_GJI8_5261_MONOMER, BMA10229_A1546, MetaCyc_GJI8_1546_MONOMER, BMA10229_1682, MetaCyc_GJI8_5089_MONOMER, BMA10229_A1544, BMA10229_A0022, MetaCyc_GJI8_22_MONOMER, BMA10229_1762, BMA10229_1763, BMA10229_A2307, MetaCyc_GJI8_5169_MONOMER, MetaCyc_GJI8_5170_MONOMER, BMA10229_1319, BMA10229_A0164, BMA10229_A3092, BMA10229_A0749, MetaCyc_GJI8_749_MONOMER, BMA10229_1858, BMA10229_1860, MetaCyc_GJI8_5265_MONOMER, MetaCyc_GJI8_5267_MONOMER, BMA10229_A0988, BMA10229_A1344, BMA10229_A1345, MetaCyc_GJI8_1773_MONOMER

Subsystem: Glycine, serine and threonine metabolism